Streptomycin biosynthesis in Prevotella sp. CAG:386
Subsystem of 1262925.0 (lanl/friendlyNets), a genome-scale metabolic model of Prevotella sp. CAG:386. It holds 5 reactions and 6 genes.
The model file names no subsystems; reactions are grouped by the subsystem or pathway that their identifiers have in BiGG, VMH, KEGG or MetaCyc, so a group may be only a fragment of its pathway.

- Glucose-1-phosphate + TTP -> PPi + dTDPglucose in the cytosol. dTTP:alpha-D-glucose-1-phosphate thymidylyltransferase (EC 2.7.7.24), encoded by CDC28509.1.
- dTDPglucose -> H2O + dTDP-4-oxo-6-deoxy-D-glucose in the cytosol. dTDPglucose 4,6-hydro-lyase (EC 4.2.1.46), encoded by CDC25175.1 or CDC27025.1.
- dTDP-4-oxo-6-deoxy-D-glucose <-> dTDP-4-oxo-L-rhamnose in the cytosol. dTDP-4-dehydro-6-deoxy-D-glucose 3,5-epimerase (EC 5.1.3.13), encoded by CDC24398.1.
- dTDP-rhamnose + NADP <-> NADPH + H+ + dTDP-4-oxo-L-rhamnose in the cytosol. dTDP-6-deoxy-L-mannose:NADP+ 4-oxidoreductase (EC 1.1.1.133), encoded by CDC25176.1.
- D-glucose-6-phosphate <-> Inositol 3-phosphate in the cytosol. 1D-myo-inositol-3-phosphate lyase (isomerizing) (EC 5.5.1.4), encoded by CDC25711.1.

Genes: CDC24398.1, CDC25175.1, CDC27025.1, CDC28509.1, CDC25711.1, CDC25176.1